A KEGG organism pathway
Organism: Geobacter sp. FeAm09 (Prokaryotes > Bacteria > Thermodesulfobacteriota > Geobacter)
Derived from the reference map by orthology, which does not show that the pathway is active here.

Reaction sequence 1:
1) D-Glucose 1-phosphate => dTDP-glucose. dTTP + D-Glucose 1-phosphate <=> Diphosphate + dTDP-glucose (R02328, EC 2.7.7.24). Catalysed by glucose-1-phosphate thymidylyltransferase: rfbA (FO488_08010).
2) dTDP-glucose => dTDP-4-oxo-6-deoxy-D-glucose. dTDP-glucose <=> dTDP-4-oxo-6-deoxy-D-glucose + H2O (R06513, EC 4.2.1.46). Catalysed by dTDP-glucose 4,6-dehydratase: rfbB (FO488_08310).
3) dTDP-4-oxo-6-deoxy-D-glucose <=> dTDP-4-dehydro-beta-L-rhamnose (R06514, EC 5.1.3.13). Catalysed by dTDP-4-dehydrorhamnose 3,5-epimerase: FO488_00545, rfbC (FO488_08235).
4) dTDP-4-dehydro-beta-L-rhamnose => dTDP-L-rhamnose. dTDP-L-rhamnose + NADP+ <=> dTDP-4-dehydro-beta-L-rhamnose + NADPH + H+ (R02777, EC 1.1.1.133). Catalysed by dTDP-4-dehydrorhamnose reductase: rfbD (FO488_08315), FO488_17450.

Compounds on the reference map, across all species:
D-Glucose 1-phosphate; dTDP-4-dehydro-beta-L-rhamnose; dTDP-glucose; dTDP-6-deoxy-beta-L-talose; dTDP-L-rhamnose; dTDP-4-amino-4,6-dideoxy-D-glucose; dTDP-D-glucuronate; dTDP-3,4-dioxo-2,6-dideoxy-D-glucose; dTDP-D-fucose; dTDP-4-dimethylamino-4,6-dideoxy-5-C-methyl-D-allose; dTDP-4-oxo-5-C-methyl-L-rhamnose; dTDP-4-amino-4,6-dideoxy-5-C-methyl-D-allose; dTDP-4-oxo-6-deoxy-D-glucose; dTDP-3-oxo-6-deoxy-D-glucose; dTDP-3-oxo-4,6-dideoxy-D-glucose; dTDP-3-amino-3,4,6-trideoxy-D-glucose; dTDP-D-desosamine; dTDP-6-deoxy-D-allose; dTDP-3-methyl-4-oxo-2,6-dideoxy-L-allose; dTDP-L-mycarose; Maltol; dTDP-L-megosamine; dTDP-L-olivose; dTDP-L-oleandrose; dTDP-4-oxo-2,6-dideoxy-D-glucose; dTDP-3-amino-3,6-dideoxy-D-glucose; dTDP-4-oxo-6-deoxy-D-allose; dTDP-4-oxo-2,6-dideoxy-L-mannose; dTDP-4-oxo-2,6-dideoxy-D-allose; dTDP-D-mycaminose; dTDP-3-amino-2,3,6-trideoxy-4-keto-D-glucose; dTDP-5-dimethyl-L-lyxose; dTDP-3-oxo-2,6-dideoxy-D-glucose; dTDP-2,6-dideoxy-D-kanosamine; dTDP-D-angolosamine; dTDP-4-oxo-2,3,6-trideoxy-D-glucose; dTDP-4-amino-2,3,4,6-tetradeoxy-D-glucose; dTDP-D-forosamine; dTDP-3-methyl-4-oxo-2,6-dideoxy-D-glucose; dTDP-3-amino-3,6-dideoxy-alpha-D-galactopyranose; dTDP-3-dimethylamino-3,6-dideoxy-alpha-D-galactopyranose; dTDP-3-dehydro-6-deoxy-alpha-D-galactopyranose; dTDP-3-acetamido-3,6-dideoxy-alpha-D-galactopyranose; dTDP-alpha-D-fucofuranose; dTDP-3-O-methyl-4-oxo-2,6-dideoxy-L-mannose; dTDP-3-N,N-dimethylamino-2,3,6-trideoxy-4-keto-D-glucose; dTDP-3-N,N-dimethylamino-4-oxo-2,3,6-trideoxy-L-allose; dTDP-4-hydroxyamino-4,6-dideoxy-alpha-D-glucose; dTDP-4-deoxy-4-thio-alpha-D-digitoxose; dTDP-3-O-methyl-beta-L-rhamnose; dTDP-4-oxo-alpha-D-xylose; dTDP-4-oxo-2-deoxy-alpha-D-pentos-2-ene; dTDP-4-oxo-2-deoxy-beta-L-xylose; dTDP-4-amino-2,4-dideoxy-beta-L-xylose; dTDP-4-methylamino-2,4-dideoxy-beta-L-xylose; dTDP-4-ethylamino-3-O-methyl-2,4-dideoxy-L-threo-pentopyranose; dTDP-3-methyl-4-oxo-alpha-D-ribopyranose; dTDP-madurosamine

The pathway described above: Polyketide sugar unit biosynthesis - Geobacter sp. FeAm09
KEGG pathway gef00523
Class: Metabolism > Metabolism of terpenoids and polyketides

Modules complete in this genome:
dTDP-L-Rha biosynthesis, Glc-1P => dTDP-L-Rha (M00793)

Related pathways:
Novobiocin biosynthesis; Amino sugar and nucleotide sugar metabolism; Streptomycin biosynthesis
